De Novo Triacylglycerol Biosynthesis TG(15:0/16:0/20:0) (SMP0088792, PW089811)

Organism: Rattus norvegicus
Category: Metabolite Pathway / Metabolic
Propagated by homology from SMP0016978

Description:
A triglyceride (TG, triacylglycerol, TAG, or triacylglyceride) is an ester derived from glycerol and three fatty acids. Triglycerides are the main constituents of body fat in humans and other animals, as well as vegetable fat. They are also present in the blood to enable the bidirectional transference of adipose fat and blood glucose from the liver, and are a major component of human skin oils (Wikipedia). De novo biosynthesis of triglycerides is also known as the phosphatidic acid pathway, and it is mainly associated with the liver and adipose tissue. All membrane-localized enzymes are coloured dark green in the image. First, dihydroxyacetone phosphate (or glycerone phosphate) from glycolysis is used by the cytosolic enzyme glycerol-3-phosphate dehydrogenase [NAD(+)] to synthesize sn-glycerol 3-phosphate. Second, the mitochondrial outer membrane enzyme glycerol-3-phosphate acyltransferase esterifies an acyl-group to the sn-1 position of sn-glycerol 3-phosphate to form 1-acyl-sn-glycerol 3-phosphate (lysophosphatidic acid or LPA). The next three steps are localized to the endoplasmic reticulum membrane. The enzyme 1-acyl-sn-glycerol-3-phosphate acyltransferase converts LPA into phosphatidic acid (1,2-diacyl-sn-glycerol 3-phosphate) by esterifying an acyl-group to the sn-2 position of the glycerol backbone. Next, magnesium-dependent phosphatidate phosphatase catalyzes the conversion of phosphatidic acid into diacylglycerol. Last, the enzyme diacylglycerol O-acyltransferase synthesizes triacylglycerol from diacylglycerol and a fatty acyl-CoA.

Reactions and transport:
1. NADH + Dihydroxyacetone phosphate + Hydrogen Ion => NAD + Glycerol 3-phosphate; catalysed by Glycerol-3-phosphate dehydrogenase [NAD(+)], cytoplasmic (Gpd1l)
2. Pentadecanoyl-CoA + Glycerol 3-phosphate => Coenzyme A + LPA(15:0/0:0); catalysed by Glycerol-3-phosphate acyltransferase 2, mitochondrial (Gpat2)
3. Transport: LPA(15:0/0:0) [Mitochondrial Outer Membrane] => LPA(15:0/0:0) [Endoplasmic Reticulum Membrane]
4. Palmityl-CoA + LPA(15:0/0:0) => Coenzyme A + PA(15:0/16:0); catalysed by 1-acylglycerol-3-phosphate O-acyltransferase 1
5. Water + PA(15:0/16:0) => DG(15:0/16:0/0:0) + Phosphate; catalysed by Lipin 2
6. Eicosanoyl-CoA + DG(15:0/16:0/0:0) => Coenzyme A + TG(15:0/16:0/20:0); catalysed by Diacylglycerol O-acyltransferase (Dgat1)

Linked pathways:
Glycolysis via Dihydroxyacetone phosphate

Proteins:
Glycerol-3-phosphate dehydrogenase [NAD(+)] (Gpd1l, D3ZAP9); Glycerol-3-phosphate acyltransferase 2, mitochondrial (Gpat2, D3ZI76); 1-acylglycerol-3-phosphate O-acyltransferase 1; Lipin 2; Diacylglycerol O-acyltransferase 1 (Dgat1, Q9ERM3)

Metabolites:
Coenzyme A; DG(15:0/16:0/0:0); Dihydroxyacetone phosphate; Eicosanoyl-CoA; Glycerol 3-phosphate; Hydrogen Ion; LPA(15:0/0:0); NAD; NADH; PA(15:0/16:0); Palmityl-CoA; Pentadecanoyl-CoA; Phosphate; TG(15:0/16:0/20:0); Water

References:
PMID 15057822, PMID 22673903